output (mishakula-group/BioEMMA_article): TCA cycle V (2-oxoglutarate synthase)
Organism: an organism or community that the file does not name
28 reactions and 21 genes.

1. (S)-malate:NAD+ oxidoreductase, EC 1.1.1.37
   NAD + L-Malate <=> H+ + NADH + Oxaloacetate  (cytosol)
   Genes: BJKHBEAE_03442

2. acetyl-CoA:oxaloacetate C-acetyltransferase (thioester-hydrolysing), EC 2.3.3.3, 2.3.3.16, 2.3.3.1
   H2O + Acetyl-CoA + Oxaloacetate => H+ + CoA + Citrate  (cytosol)
   Genes: BJKHBEAE_03347 or BJKHBEAE_03647

3. citrate hydroxymutase, EC 4.2.1.3
   Citrate <=> Isocitrate  (cytosol)
   Genes: BJKHBEAE_00632 or BJKHBEAE_01609 or BJKHBEAE_02924 or BJKHBEAE_03348

4. Isocitrate:NADP+ oxidoreductase (decarboxylating), EC 1.1.1.42
   NADP + Isocitrate => CO2 + NADPH + 2-Oxoglutarate  (cytosol)
   Genes: BJKHBEAE_01409

5. 2-oxoglutarate synthase, EC 1.2.7.3
   H+ + CO2 + Succinyl-CoA + 2 Reducedferredoxin <=> 2-Oxoglutarate + CoA + 2 Oxidizedferredoxin  (cytosol)

6. Isocitrate:NADP+ oxidoreductase (decarboxylating), EC 1.1.1.42
   NADP + Isocitrate <=> H+ + NADPH + Oxalosuccinate  (cytosol)
   Genes: BJKHBEAE_01409

7. oxalosuccinate carboxy-lyase (2-oxoglutarate-forming), EC 1.1.1.42
   H+ + Oxalosuccinate => CO2 + 2-Oxoglutarate  (cytosol)
   Genes: BJKHBEAE_01409

8. Isocitrate:NADP+ oxidoreductase, EC 1.1.1.42
   NADP + D-threo-Isocitric acid <=> H+ + NADPH + Oxalosuccinate  (cytosol)
   Genes: BJKHBEAE_01409

9. Isocitrate:NADP+ oxidoreductase, EC 1.1.1.42
   NADP + D-erythro-Isocitric acid <=> H+ + NADPH + Oxalosuccinate  (cytosol)
   Genes: BJKHBEAE_01409

10. isocitrate hydro-lyase (cis-aconitate-forming), EC 4.2.1.3
   Isocitrate <=> H2O + cis-Aconitate  (cytosol)
   Genes: BJKHBEAE_00632 or BJKHBEAE_01609 or BJKHBEAE_02924 or BJKHBEAE_03348

11. citrate hydro-lyase (cis-aconitate-forming), EC 4.2.1.3
   Citrate <=> H2O + cis-Aconitate  (cytosol)
   Genes: BJKHBEAE_00632 or BJKHBEAE_01609 or BJKHBEAE_02924 or BJKHBEAE_03348

12. isocitrate hydro-lyase (cis-aconitate-forming), EC 4.2.1.3
   D-threo-Isocitric acid <=> H2O + cis-Aconitate  (cytosol)
   Genes: BJKHBEAE_00632 or BJKHBEAE_01609 or BJKHBEAE_02924 or BJKHBEAE_03348

13. isocitrate hydro-lyase (cis-aconitate-forming), EC 4.2.1.3
   D-erythro-Isocitric acid <=> H2O + cis-Aconitate  (cytosol)
   Genes: BJKHBEAE_00632 or BJKHBEAE_01609 or BJKHBEAE_02924 or BJKHBEAE_03348

14. citrate hydroxymutase, EC 4.2.1.3
   Citrate <=> D-threo-Isocitric acid  (cytosol)
   Genes: BJKHBEAE_00632 or BJKHBEAE_01609 or BJKHBEAE_02924 or BJKHBEAE_03348

15. Isocitrate:NADP+ oxidoreductase (decarboxylating), EC 1.1.1.42
   NADP + D-threo-Isocitric acid => CO2 + NADPH + 2-Oxoglutarate  (cytosol)
   Genes: BJKHBEAE_01409

16. citrate hydroxymutase, EC 4.2.1.3
   Citrate <=> D-erythro-Isocitric acid  (cytosol)
   Genes: BJKHBEAE_00632 or BJKHBEAE_01609 or BJKHBEAE_02924 or BJKHBEAE_03348

17. Isocitrate:NADP+ oxidoreductase (decarboxylating), EC 1.1.1.42
   NADP + D-erythro-Isocitric acid => CO2 + NADPH + 2-Oxoglutarate  (cytosol)
   Genes: BJKHBEAE_01409

18. (S)-malate hydro-lyase (fumarate-forming), EC 4.2.1.2
   L-Malate <=> H2O + Fumarate  (cytosol)
   Genes: BJKHBEAE_00381 or BJKHBEAE_00382 or BJKHBEAE_01810 or BJKHBEAE_01828 or BJKHBEAE_02390

19. fumarate reductase, EC 1.3.5.1
   Fumarate + Menaquinol 8 => Succinate + Menaquinone 8  (cytosol)
   Genes: (BJKHBEAE_01130 or BJKHBEAE_01844 or BJKHBEAE_01845 or BJKHBEAE_03643) and BJKHBEAE_01842 and BJKHBEAE_01843

20. Succinate:CoA ligase (ADP-forming), EC 6.2.1.5
   ATP + CoA + Succinate <=> Phosphate + ADP + Succinyl-CoA  (cytosol)
   Genes: BJKHBEAE_03638 and BJKHBEAE_03639

21. fumarate reductase complex (i.e. FRD, involved in anaerobic respiration, repressed in aerobic respiration), EC 1.3.5.1
   Succinate + Ubiquinone-8 => Fumarate + Ubiquinol-8  (cytosol)
   Genes: (BJKHBEAE_01130 or BJKHBEAE_01844 or BJKHBEAE_01845 or BJKHBEAE_03643) and BJKHBEAE_01842 and BJKHBEAE_01843

22. fumarate reductase, EC 1.3.5.1
   Fumarate + 2-Demethylmenaquinol 8 => Succinate + 2-Demethylmenaquinone 8  (cytosol)
   Genes: (BJKHBEAE_01130 or BJKHBEAE_01844 or BJKHBEAE_01845 or BJKHBEAE_03643) and BJKHBEAE_01842 and BJKHBEAE_01843

23. Succinic dehydrogenase, EC 1.3.5.1
   Succinate + Ubiquinone-6 => Fumarate + Ubiquinol-6  (cytosol)
   Genes: (BJKHBEAE_01130 or BJKHBEAE_01844 or BJKHBEAE_01845 or BJKHBEAE_03643) and BJKHBEAE_01842 and BJKHBEAE_01843

24. fumarate reductase, EC 1.3.5.1
   Fumarate + Menaquinol6 => Succinate + Menaquinone6  (cytosol)
   Genes: (BJKHBEAE_01130 or BJKHBEAE_01844 or BJKHBEAE_01845 or BJKHBEAE_03643) and BJKHBEAE_01842 and BJKHBEAE_01843

25. succinate dehydrogenase (menaquinol 7:0 proton), EC 1.3.5.1
   Fumarate [cytosol] + mql7 [extracellular space] <=> Succinate [cytosol] + Menaquinone 7 [extracellular space]
   Genes: (BJKHBEAE_01130 or BJKHBEAE_01844 or BJKHBEAE_01845 or BJKHBEAE_03643) and BJKHBEAE_01842 and BJKHBEAE_01843

26. succinate dehydrogenase (methylmenaquinol 7: 0proton), EC 1.3.5.1
   Fumarate [cytosol] + methymenaquinol 7 [extracellular space] => Succinate [cytosol] + methylmenaquinone 7 [extracellular space]
   Genes: (BJKHBEAE_01130 or BJKHBEAE_01844 or BJKHBEAE_01845 or BJKHBEAE_03643) and BJKHBEAE_01842 and BJKHBEAE_01843

27. Itaconate:CoA ligase (ADP-forming), EC 6.2.1.5
   H+ + ATP + CoA + Itaconate <=> Phosphate + ADP + Itaconyl-CoA  (cytosol)
   Genes: BJKHBEAE_03638 and BJKHBEAE_03639

28. 3-(3,5-Diiodo-4-hydroxyphenyl)lactate:NAD+ oxidoreductase, EC 1.1.1.37
   NAD + 3-(3,5-Diiodo-4-hydroxyphenyl)lactate <=> H+ + NADH + 3,5-Diiodo-4-hydroxyphenylpyruvate  (cytosol)
   Genes: BJKHBEAE_03442

Genes: BJKHBEAE_01409, BJKHBEAE_03442, BJKHBEAE_03347, BJKHBEAE_03647, BJKHBEAE_03638, BJKHBEAE_03639, BJKHBEAE_00381, BJKHBEAE_00382, BJKHBEAE_01810, BJKHBEAE_01828, BJKHBEAE_02390, BJKHBEAE_00632, BJKHBEAE_01609, BJKHBEAE_02924, BJKHBEAE_03348, BJKHBEAE_01130, BJKHBEAE_01844, BJKHBEAE_01845, BJKHBEAE_03643, BJKHBEAE_01842, BJKHBEAE_01843